One subsystem of AGORA2 Streptococcus pneumoniae GA47179, a genome-scale metabolic model of Streptococcus pneumoniae GA47179, version 2.01: 92 reactions and 3 genes.

- 10-methyl-undecanoyl-ACP + proton + Malonyl-[acyl-carrier protein] => 12-methyl-3-oxo-tridecanoyl-ACP + acyl carrier protein + Carbon dioxide in the cytosol. 10-methyl-undecanoyl-ACPmalonyl-[acyl-carrier-protein] C-acyltransferase (decarboxylating) (EC 2.3.1.41), encoded by CN31_RS04935 and CN31_RS04910.
- 12-methyl-3-oxo-tridecanoyl-ACP + proton + Nicotinamide adenine dinucleotide phosphate - reduced <=> 12-methyl-3-hydroxy-tridecanoyl-ACP + Nicotinamide adenine dinucleotide phosphate in the cytosol. 12-methyl-3-oxo-tridecanoyl-ACPNADP+ oxidoreductase (EC 1.1.1.100), encoded by CN31_RS04930.
- 12-methyl-tridecanoyl-ACP + proton + Malonyl-[acyl-carrier protein] => 14-methyl-3-oxo-pentadecanoyl-ACP + acyl carrier protein + Carbon dioxide in the cytosol. 12-methyl-tridecanoyl-ACPmalonyl-[acyl-carrier-protein] C-acyltransferase (decarboxylating) (EC 2.3.1.41), encoded by CN31_RS04910 and CN31_RS04935.
- 14-methyl-3-oxo-pentadecanoyl-ACP + proton + Nicotinamide adenine dinucleotide phosphate - reduced <=> 14-methyl-3-hydroxy-pentadecanoyl-ACP + Nicotinamide adenine dinucleotide phosphate in the cytosol. 14-methyl-3-oxo-pentadecanoyl-ACPNADP+ oxidoreductase (EC 1.1.1.100), encoded by CN31_RS04930.
- 2-methylpropionyl-ACP,isobutyryl-ACP + proton + Malonyl-[acyl-carrier protein] => 4-methyl-3-oxo-pentanoyl-ACP + acyl carrier protein + Carbon dioxide in the cytosol. 2-methylpropionyl-ACPmalonyl-[acyl-carrier-protein] C-acyltransferase (decarboxylating) (EC 2.3.1.41), encoded by CN31_RS04910 and CN31_RS04935.
- 4-methyl-3-oxo-pentanoyl-ACP + proton + Nicotinamide adenine dinucleotide phosphate - reduced <=> 4-methyl-3-hydroxy-pentanoyl-ACP + Nicotinamide adenine dinucleotide phosphate in the cytosol. 4-methyl-3-oxo-pentanoyl-ACPNADP+ oxidoreductase (EC 1.1.1.100), encoded by CN31_RS04930.
- 3-methylbutanoyl-ACP,isovaleryl-ACP + proton + Malonyl-[acyl-carrier protein] => 5-methyl-3-oxo-hexanoyl-ACP + acyl carrier protein + Carbon dioxide in the cytosol. 3-methylbutanoyl-ACPmalonyl-[acyl-carrier-protein] C-acyltransferase (decarboxylating) (EC 2.3.1.41), encoded by CN31_RS04910 and CN31_RS04935.
- 5-methyl-3-oxo-hexanoyl-ACP + proton + Nicotinamide adenine dinucleotide phosphate - reduced <=> 5-methyl-3-hydroxy-hexanoyl-ACP + Nicotinamide adenine dinucleotide phosphate in the cytosol. 5-methyl-3-oxo-hexanoyl-ACPNADP+ oxidoreductase (EC 1.1.1.100), encoded by CN31_RS04930.
- 5-methyl-3-hydroxy-hexanoyl-ACP => 5-methyl-trans-hex-2-enoyl-ACP + Water in the cytosol. 5-methyl-3-hydroxy-hexanoyl-ACP hydro-lyase (EC 4.2.1.59), no gene assigned.
- 5-methyl-trans-hex-2-enoyl-ACP + proton + Nicotinamide adenine dinucleotide phosphate - reduced => 5-methyl-hexanoyl-ACP + Nicotinamide adenine dinucleotide phosphate in the cytosol. 5mthex2eACP[c][e]:nad[c]P+ oxidoreductase (A-specific) (EC 1.3.1.10), no gene assigned.
- 5-methyl-hexanoyl-ACP + proton + Malonyl-[acyl-carrier protein] => 7-methyl-3-oxo-octanoyl-ACP + acyl carrier protein + Carbon dioxide in the cytosol. 5-methyl-hexanoyl-ACPmalonyl-[acyl-carrier-protein] C-acyltransferase (decarboxylating) (EC 2.3.1.41), encoded by CN31_RS04935 and CN31_RS04910.
- 7-methyl-3-oxo-octanoyl-ACP + proton + Nicotinamide adenine dinucleotide phosphate - reduced <=> 7-methyl-3-hydroxy-octanoyl-ACP + Nicotinamide adenine dinucleotide phosphate in the cytosol. 7-methyl-3-oxo-octanoyl-ACPNADP+ oxidoreductase (EC 1.1.1.100), encoded by CN31_RS04930.
- 7-methyl-3-hydroxy-octanoyl-ACP => 7-methyl-trans-oct-2-enoyl-ACP + Water in the cytosol. 7-methyl-3-hydroxy-octanoyl-ACP hydro-lyase (EC 4.2.1.59), no gene assigned.
- 7-methyl-trans-oct-2-enoyl-ACP + proton + Nicotinamide adenine dinucleotide phosphate - reduced => 7-methyl-octanoyl-ACP + Nicotinamide adenine dinucleotide phosphate in the cytosol. 7mtoct2eACP[c][e]:nad[c]P+ oxidoreductase (A-specific) (EC 1.3.1.10), no gene assigned.
- 7-methyl-octanoyl-ACP + proton + Malonyl-[acyl-carrier protein] => 9-methyl-3-oxo-decanoyl-ACP + acyl carrier protein + Carbon dioxide in the cytosol. 7-methyl-octanoyl-ACPmalonyl-[acyl-carrier-protein] C-acyltransferase (decarboxylating) (EC 2.3.1.41), encoded by CN31_RS04910 and CN31_RS04935.
- 9-methyl-3-oxo-decanoyl-ACP + proton + Nicotinamide adenine dinucleotide phosphate - reduced <=> 9-methyl-3-hydroxy-decanoyl-ACP + Nicotinamide adenine dinucleotide phosphate in the cytosol. 9-methyl-3-oxo-decanoyl-ACPNADP+ oxidoreductase (EC 1.1.1.100), encoded by CN31_RS04930.
- 9-methyl-3-hydroxy-decanoyl-ACP => 9-methyl-trans-dec-2-enoyl-ACP + Water in the cytosol. 9-methyl-3-hydroxy-decanoyl-ACP hydro-lyase (EC 4.2.1.59), no gene assigned.
- 9-methyl-trans-dec-2-enoyl-ACP + proton + Nicotinamide adenine dinucleotide - reduced => 9-methyl-decanoyl-ACP + Nicotinamide adenine dinucleotide in the cytosol. 9-methyl-trans-dec-2-enoyl-ACPNAD+ oxidoreductase (A-specific) (EC 1.3.1.9), no gene assigned.
- 9-methyl-decanoyl-ACP + proton + Malonyl-[acyl-carrier protein] => 11-methyl-3-oxo-dodecanoyl-ACP + acyl carrier protein + Carbon dioxide in the cytosol. 9-methyl-decanoyl-ACPmalonyl-[acyl-carrier-protein] C-acyltransferase (decarboxylating) (EC 2.3.1.41), encoded by CN31_RS04935 and CN31_RS04910.
- 11-methyl-3-oxo-dodecanoyl-ACP + proton + Nicotinamide adenine dinucleotide phosphate - reduced <=> 11-methyl-3-hydroxy-dodecanoyl-ACP + Nicotinamide adenine dinucleotide phosphate in the cytosol. 11-methyl-3-oxo-dodecanoyl-ACPNADP+ oxidoreductase (EC 1.1.1.100), encoded by CN31_RS04930.
- 11-methyl-3-hydroxy-dodecanoyl-ACP => 11-methyl-trans-dodec-2-enoyl-ACP + Water in the cytosol. 11-methyl-3-hydroxy-dodecanoyl-ACP hydro-lyase (EC 4.2.1.59), no gene assigned.
- 11-methyl-trans-dodec-2-enoyl-ACP + proton + Nicotinamide adenine dinucleotide - reduced => 11-methyl-dodecanoyl-ACP + Nicotinamide adenine dinucleotide in the cytosol. 11-methyl-trans-dodec-2-enoyl-ACPNAD+ oxidoreductase (A-specific) (EC 1.3.1.9), no gene assigned.
- 11-methyl-dodecanoyl-ACP + proton + Malonyl-[acyl-carrier protein] => 13-methyl-3-oxo-tetra-decanoyl-ACP + acyl carrier protein + Carbon dioxide in the cytosol. 11-methyl-dodecanoyl-ACPmalonyl-[acyl-carrier-protein] C-acyltransferase (decarboxylating) (EC 2.3.1.41), encoded by CN31_RS04935 and CN31_RS04910.
- 13-methyl-3-oxo-tetra-decanoyl-ACP + proton + Nicotinamide adenine dinucleotide phosphate - reduced <=> 13-methyl-3-hydroxy-tetra-decanoyl-ACP + Nicotinamide adenine dinucleotide phosphate in the cytosol. 13-methyl-3-oxo-tetra-decanoyl-ACPNADP+ oxidoreductase (EC 1.1.1.100), encoded by CN31_RS04930.
- 13-methyl-3-hydroxy-tetra-decanoyl-ACP => 13-methyl-trans-tetra-dec-2-enoyl-ACP + Water in the cytosol. 13-methyl-3-hydroxy-tetra-decanoyl-ACP hydro-lyase (EC 4.2.1.59), no gene assigned.
- 13-methyl-trans-tetra-dec-2-enoyl-ACP + proton + Nicotinamide adenine dinucleotide - reduced => 13-methyl-tetra-decanoyl-ACP + Nicotinamide adenine dinucleotide in the cytosol. 13-methyl-trans-tetra-dec-2-enoyl-ACPNAD+ oxidoreductase (A-specific) (EC 1.3.1.9), no gene assigned.
- 13-methyl-tetra-decanoyl-ACP + proton + Malonyl-[acyl-carrier protein] => 15-methyl-3-oxo-hexa-decanoyl-ACP + acyl carrier protein + Carbon dioxide in the cytosol. 13-methyl-tetra-decanoyl-ACPmalonyl-[acyl-carrier-protein] C-acyltransferase (decarboxylating) (EC 2.3.1.41), encoded by CN31_RS04935 and CN31_RS04910.
- 15-methyl-3-oxo-hexa-decanoyl-ACP + proton + Nicotinamide adenine dinucleotide phosphate - reduced <=> 15-methyl-3-hydroxy-hexa-decanoyl-ACP + Nicotinamide adenine dinucleotide phosphate in the cytosol. 15-methyl-3-oxo-hexa-decanoyl-ACPNADP+ oxidoreductase (EC 1.1.1.100), encoded by CN31_RS04930.
- 15-methyl-3-hydroxy-hexa-decanoyl-ACP => 15-methyl-trans-hexa-dec-2-enoyl-ACP + Water in the cytosol. 15-methyl-3-hydroxy-hexa-decanoyl-ACP hydro-lyase (EC 4.2.1.59), no gene assigned.
- 15-methyl-trans-hexa-dec-2-enoyl-ACP + proton + Nicotinamide adenine dinucleotide phosphate - reduced => 15-methyl-hexa-decanoyl-ACP + Nicotinamide adenine dinucleotide phosphate in the cytosol. 15mtpalm2eACP[c][e]:nad[c]P+ oxidoreductase (A-specific) (EC 1.3.1.10), no gene assigned.
- 2-methylbutanoyl-ACP,2-methylbutyryl-ACP + proton + Malonyl-[acyl-carrier protein] => 4-methyl-3-oxo-hexanoyl-ACP + acyl carrier protein + Carbon dioxide in the cytosol. 4-methyl-3-oxo-hexanoyl-ACPmalonyl-[acyl-carrier-protein] C-acyltransferase (decarboxylating) (EC 2.3.1.41), encoded by CN31_RS04935 and CN31_RS04910.
- 4-methyl-3-oxo-hexanoyl-ACP + proton + Nicotinamide adenine dinucleotide phosphate - reduced <=> 4-methyl-3-hydroxy-hexanoyl-ACP + Nicotinamide adenine dinucleotide phosphate in the cytosol. 4-methyl-3-oxo-hexanoyl-ACPNADP+ oxidoreductase (EC 1.1.1.100), encoded by CN31_RS04930.
- 4-methyl-3-hydroxy-hexanoyl-ACP => 4-methyl-trans-hex-2-enoyl-ACP + Water in the cytosol. 4-methyl-3-hydroxy-hexanoyl-ACP hydro-lyase (EC 4.2.1.59), no gene assigned.
- 4-methyl-trans-hex-2-enoyl-ACP + proton + Nicotinamide adenine dinucleotide phosphate - reduced => 4-methyl-hexanoyl-ACP + Nicotinamide adenine dinucleotide phosphate in the cytosol. 4mthex2eACP[c][e]:nad[c]P+ oxidoreductase (A-specific) (EC 1.3.1.10), no gene assigned.
- 4-methyl-hexanoyl-ACP + proton + Malonyl-[acyl-carrier protein] => 6-methyl-3-oxo-octanoyl-ACP + acyl carrier protein + Carbon dioxide in the cytosol. 4-methyl-hexanoyl-ACPmalonyl-[acyl-carrier-protein] C-acyltransferase (decarboxylating) (EC 2.3.1.41), encoded by CN31_RS04910 and CN31_RS04935.
- 6-methyl-3-oxo-octanoyl-ACP + proton + Nicotinamide adenine dinucleotide phosphate - reduced <=> 6-methyl-3-hydroxy-octanoyl-ACP + Nicotinamide adenine dinucleotide phosphate in the cytosol. 6-methyl-3-oxo-octanoyl-ACPNADP+ oxidoreductase (EC 1.1.1.100), encoded by CN31_RS04930.
- 6-methyl-3-hydroxy-octanoyl-ACP => 6-methyl-trans-oct-2-enoyl-ACP + Water in the cytosol. 6-methyl-3-hydroxy-octanoyl-ACP hydro-lyase (EC 4.2.1.59), no gene assigned.
- 6-methyl-trans-oct-2-enoyl-ACP + proton + Nicotinamide adenine dinucleotide - reduced => 6-methyl-octanoyl-ACP + Nicotinamide adenine dinucleotide in the cytosol. 6-methyl-trans-oct-2-enoyl-ACPNAD+ oxidoreductase (A-specific) (EC 1.3.1.9), no gene assigned.
- 6-methyl-octanoyl-ACP + proton + Malonyl-[acyl-carrier protein] => 8-methyl-3-oxo-decanoyl-ACP + acyl carrier protein + Carbon dioxide in the cytosol. 6-methyl-octanoyl-ACPmalonyl-[acyl-carrier-protein] C-acyltransferase (decarboxylating) (EC 2.3.1.41), encoded by CN31_RS04935 and CN31_RS04910.
- 8-methyl-3-oxo-decanoyl-ACP + proton + Nicotinamide adenine dinucleotide phosphate - reduced <=> 8-methyl-3-hydroxy-decanoyl-ACP + Nicotinamide adenine dinucleotide phosphate in the cytosol. 8-methyl-3-oxo-decanoyl-ACPNADP+ oxidoreductase (EC 1.1.1.100), encoded by CN31_RS04930.
- 8-methyl-3-hydroxy-decanoyl-ACP => 8-methyl-trans-dec-2-enoyl-ACP + Water in the cytosol. 8-methyl-3-hydroxy-decanoyl-ACP hydro-lyase (EC 4.2.1.59), no gene assigned.
- 8-methyl-trans-dec-2-enoyl-ACP + proton + Nicotinamide adenine dinucleotide - reduced => 8-methyl-decanoyl-ACP + Nicotinamide adenine dinucleotide in the cytosol. 8-methyl-trans-dec-2-enoyl-ACPNAD+ oxidoreductase (A-specific) (EC 1.3.1.9), no gene assigned.
- 8-methyl-decanoyl-ACP + proton + Malonyl-[acyl-carrier protein] => 10-methyl-3-oxo-dodecanoyl-ACP + acyl carrier protein + Carbon dioxide in the cytosol. 8-methyl-decanoyl-ACPmalonyl-[acyl-carrier-protein] C-acyltransferase (decarboxylating) (EC 2.3.1.41), encoded by CN31_RS04910 and CN31_RS04935.
- 10-methyl-3-oxo-dodecanoyl-ACP + proton + Nicotinamide adenine dinucleotide phosphate - reduced <=> 10-methyl-3-hydroxy-dodecanoyl-ACP + Nicotinamide adenine dinucleotide phosphate in the cytosol. 10-methyl-3-oxo-dodecanoyl-ACPNADP+ oxidoreductase (EC 1.1.1.100), encoded by CN31_RS04930.
- 10-methyl-3-hydroxy-dodecanoyl-ACP => 10-methyl-trans-dodec-2-enoyl-ACP + Water in the cytosol. 10-methyl-3-hydroxy-dodecanoyl-ACP hydro-lyase (EC 4.2.1.59), no gene assigned.
- 10-methyl-trans-dodec-2-enoyl-ACP + proton + Nicotinamide adenine dinucleotide phosphate - reduced => 10-methyl-dodecanoyl-ACP + Nicotinamide adenine dinucleotide phosphate in the cytosol. 10mtddec2eACP[c][e]:nad[c]P+ oxidoreductase (A-specific) (EC 1.3.1.10), no gene assigned.
- 10-methyl-dodecanoyl-ACP + proton + Malonyl-[acyl-carrier protein] => 12-methyl-3-oxo-tetra-decanoyl-ACP + acyl carrier protein + Carbon dioxide in the cytosol. 10-methyl-dodecanoyl-ACPmalonyl-[acyl-carrier-protein] C-acyltransferase (decarboxylating) (EC 2.3.1.41), encoded by CN31_RS04935 and CN31_RS04910.
- 12-methyl-3-oxo-tetra-decanoyl-ACP + proton + Nicotinamide adenine dinucleotide phosphate - reduced <=> 12-methyl-3-hydroxy-tetra-decanoyl-ACP + Nicotinamide adenine dinucleotide phosphate in the cytosol. 12-methyl-3-oxo-tetra-decanoyl-ACPNADP+ oxidoreductase (EC 1.1.1.100), encoded by CN31_RS04930.
- 12-methyl-3-hydroxy-tetra-decanoyl-ACP => 12-methyl-trans-tetra-dec-2-enoyl-ACP + Water in the cytosol. 12-methyl-3-hydroxy-tetra-decanoyl-ACP hydro-lyase (EC 4.2.1.59), no gene assigned.
- 12-methyl-trans-tetra-dec-2-enoyl-ACP + proton + Nicotinamide adenine dinucleotide - reduced => 12-methyl-tetra-decanoyl-ACP + Nicotinamide adenine dinucleotide in the cytosol. 12-methyl-trans-tetra-dec-2-enoyl-ACPNAD+ oxidoreductase (A-specific) (EC 1.3.1.9), no gene assigned.
- 12-methyl-tetra-decanoyl-ACP + proton + Malonyl-[acyl-carrier protein] => 14-methyl-3-oxo-hexa-decanoyl-ACP + acyl carrier protein + Carbon dioxide in the cytosol. 12-methyl-tetra-decanoyl-ACPmalonyl-[acyl-carrier-protein] C-acyltransferase (decarboxylating) (EC 2.3.1.41), encoded by CN31_RS04910 and CN31_RS04935.
- 14-methyl-3-oxo-hexa-decanoyl-ACP + proton + Nicotinamide adenine dinucleotide phosphate - reduced <=> 14-methyl-3-hydroxy-hexa-decanoyl-ACP + Nicotinamide adenine dinucleotide phosphate in the cytosol. 14-methyl-3-oxo-hexa-decanoyl-ACPNADP+ oxidoreductase (EC 1.1.1.100), encoded by CN31_RS04930.
- 14-methyl-3-hydroxy-hexa-decanoyl-ACP => 14-methyl-trans-hexa-dec-2-enoyl-ACP + Water in the cytosol. 14-methyl-3-hydroxy-hexa-decanoyl-ACP hydro-lyase (EC 4.2.1.59), no gene assigned.
- 14-methyl-trans-hexa-dec-2-enoyl-ACP + proton + Nicotinamide adenine dinucleotide phosphate - reduced => 14-methyl-hexa-decanoyl-ACP + Nicotinamide adenine dinucleotide phosphate in the cytosol. 14mtpalm2eACP[c][e]:nad[c]P+ oxidoreductase (A-specific) (EC 1.3.1.10), no gene assigned.
- 4-methyl-pentanoyl-ACP + proton + Malonyl-[acyl-carrier protein] => 6-methyl-3-oxo-heptanoyl-ACP + acyl carrier protein + Carbon dioxide in the cytosol. 4-methyl-pentanoyl-ACPmalonyl-[acyl-carrier-protein] C-acyltransferase (decarboxylating) (EC 2.3.1.41), encoded by CN31_RS04910 and CN31_RS04935.
- 6-methyl-3-oxo-heptanoyl-ACP + proton + Nicotinamide adenine dinucleotide phosphate - reduced <=> 6-methyl-3-hydroxy-heptanoyl-ACP + Nicotinamide adenine dinucleotide phosphate in the cytosol. 6-methyl-3-oxo-heptanoyl-ACPNADP+ oxidoreductase (EC 1.1.1.100), encoded by CN31_RS04930.
- 6-methyl-heptanoyl-ACP + proton + Malonyl-[acyl-carrier protein] => 8-methyl-3-oxo-nonanoyl-ACP + acyl carrier protein + Carbon dioxide in the cytosol. 6-methyl-heptanoyl-ACPmalonyl-[acyl-carrier-protein] C-acyltransferase (decarboxylating) (EC 2.3.1.41), encoded by CN31_RS04910 and CN31_RS04935.
- 8-methyl-3-oxo-nonanoyl-ACP + proton + Nicotinamide adenine dinucleotide phosphate - reduced <=> 8-methyl-3-hydroxy-nonanoyl-ACP + Nicotinamide adenine dinucleotide phosphate in the cytosol. 8-methyl-3-oxo-nonanoyl-ACPNADP+ oxidoreductase (EC 1.1.1.100), encoded by CN31_RS04930.
- 8-methyl-nonanoyl-ACP + proton + Malonyl-[acyl-carrier protein] => 10-methyl-3-oxo-undecanoyl-ACP + acyl carrier protein + Carbon dioxide in the cytosol. 8-methyl-nonanoyl-ACPmalonyl-[acyl-carrier-protein] C-acyltransferase (decarboxylating) (EC 2.3.1.41), encoded by CN31_RS04910 and CN31_RS04935.
- 10-methyl-3-oxo-undecanoyl-ACP + proton + Nicotinamide adenine dinucleotide phosphate - reduced <=> 10-methyl-3-hydroxy-undecanoyl-ACP + Nicotinamide adenine dinucleotide phosphate in the cytosol. 10-methyl-3-oxo-undecanoyl-ACPNADP+ oxidoreductase (EC 1.1.1.100), encoded by CN31_RS04930.
- Acetyl-ACP + proton + Malonyl-[acyl-carrier protein] => acyl carrier protein + Acetoacetyl-ACP + Carbon dioxide in the cytosol. beta-ketoacyl-ACP synthase (EC 2.3.1.41), encoded by CN31_RS04910 and CN31_RS04935.
- Acetoacetyl-ACP + proton + Nicotinamide adenine dinucleotide phosphate - reduced <=> (3R)-3-Hydroxyacyl-[acyl-carrier protein] + Nicotinamide adenine dinucleotide phosphate in the cytosol. 3-oxoacyl-[acyl-carrier-protein] reductase (n-C4:0) (EC 1.1.1.100), encoded by CN31_RS04930.
- (3R)-3-Hydroxyacyl-[acyl-carrier protein] => But-2-enoyl-[acyl-carrier protein] + Water in the cytosol. 3-hydroxyacyl-[acyl-carrier-protein] dehydratase (n-C4:0) (EC 4.2.1.59), no gene assigned.
- But-2-enoyl-[acyl-carrier protein] + proton + Nicotinamide adenine dinucleotide - reduced => Butyryl-ACP (n-C4:0ACP) + Nicotinamide adenine dinucleotide in the cytosol. enoyl-[acyl-carrier-protein] reductase (NADH) (n-C4:0) (EC 1.3.1.9), no gene assigned.
- Butyryl-ACP (n-C4:0ACP) + proton + Malonyl-[acyl-carrier protein] => 3-Oxohexanoyl-[acyl-carrier protein] + acyl carrier protein + Carbon dioxide in the cytosol. 3-oxoacyl-[acyl-carrier-protein] synthase (n-C6:0) (EC 2.3.1.41), encoded by CN31_RS04910 and CN31_RS04935.
- 3-Oxohexanoyl-[acyl-carrier protein] + proton + Nicotinamide adenine dinucleotide phosphate - reduced <=> (R)-3-Hydroxyhexanoyl-[acyl-carrier protein] + Nicotinamide adenine dinucleotide phosphate in the cytosol. 3-oxoacyl-[acyl-carrier-protein] reductase (n-C6:0) (EC 1.1.1.100), encoded by CN31_RS04930.
- (R)-3-Hydroxyhexanoyl-[acyl-carrier protein] => Water + trans-Hex-2-enoyl-[acyl-carrier protein] in the cytosol. 3-hydroxyacyl-[acyl-carrier-protein] dehydratase (n-C6:0) (EC 4.2.1.59), no gene assigned.
- proton + Nicotinamide adenine dinucleotide - reduced + trans-Hex-2-enoyl-[acyl-carrier protein] => Hexanoyl-ACP (n-C6:0ACP) + Nicotinamide adenine dinucleotide in the cytosol. enoyl-[acyl-carrier-protein] reductase (NADH) (n-C6:0) (EC 1.3.1.9), no gene assigned.
- proton + Hexanoyl-ACP (n-C6:0ACP) + Malonyl-[acyl-carrier protein] => 3-Oxooctanoyl-[acyl-carrier protein] + acyl carrier protein + Carbon dioxide in the cytosol. 3-oxoacyl-[acyl-carrier-protein] synthase (n-C8:0) (EC 2.3.1.41), encoded by CN31_RS04935 and CN31_RS04910.
- 3-Oxooctanoyl-[acyl-carrier protein] + proton + Nicotinamide adenine dinucleotide phosphate - reduced <=> (R)-3-Hydroxyoctanoyl-[acyl-carrier protein] + Nicotinamide adenine dinucleotide phosphate in the cytosol. 3-oxoacyl-[acyl-carrier-protein] reductase (n-C8:0) (EC 1.1.1.100), encoded by CN31_RS04930.
- (R)-3-Hydroxyoctanoyl-[acyl-carrier protein] => Water + trans-Oct-2-enoyl-[acyl-carrier protein] in the cytosol. 3-hydroxyacyl-[acyl-carrier-protein] dehydratase (n-C8:0) (EC 4.2.1.59), no gene assigned.
- proton + Nicotinamide adenine dinucleotide - reduced + trans-Oct-2-enoyl-[acyl-carrier protein] => Nicotinamide adenine dinucleotide + Octanoyl-ACP (n-C8:0ACP) in the cytosol. enoyl-[acyl-carrier-protein] reductase (NADH) (n-C8:0) (EC 1.3.1.9), no gene assigned.
- proton + Malonyl-[acyl-carrier protein] + Octanoyl-ACP (n-C8:0ACP) => 3-Oxodecanoyl-[acyl-carrier protein] + acyl carrier protein + Carbon dioxide in the cytosol. 3-oxoacyl-[acyl-carrier-protein] synthase (n-C10:0) (EC 2.3.1.41), encoded by CN31_RS04910 and CN31_RS04935.
- 3-Oxodecanoyl-[acyl-carrier protein] + proton + Nicotinamide adenine dinucleotide phosphate - reduced <=> (R)-3-Hydroxydecanoyl-[acyl-carrier protein] + Nicotinamide adenine dinucleotide phosphate in the cytosol. 3-oxoacyl-[acyl-carrier-protein] reductase (n-C10:0) (EC 1.1.1.100), encoded by CN31_RS04930.
- (R)-3-Hydroxydecanoyl-[acyl-carrier protein] => Water + trans-Dec-2-enoyl-[acyl-carrier protein] in the cytosol. 3-hydroxyacyl-[acyl-carrier-protein] dehydratase (n-C10:0) (EC 4.2.1.59), no gene assigned.
- proton + Nicotinamide adenine dinucleotide - reduced + trans-Dec-2-enoyl-[acyl-carrier protein] => Decanoyl-ACP (n-C10:0ACP) + Nicotinamide adenine dinucleotide in the cytosol. enoyl-[acyl-carrier-protein] reductase (NADH) (n-C10:0) (EC 1.3.1.9), no gene assigned.
- Decanoyl-ACP (n-C10:0ACP) + proton + Malonyl-[acyl-carrier protein] => 3-Oxododecanoyl-[acyl-carrier protein] + acyl carrier protein + Carbon dioxide in the cytosol. 3-oxoacyl-[acyl-carrier-protein] synthase (n-C12:0) (EC 2.3.1.41), encoded by CN31_RS04935 and CN31_RS04910.
- 3-Oxododecanoyl-[acyl-carrier protein] + proton + Nicotinamide adenine dinucleotide phosphate - reduced <=> (R)-3-Hydroxydodecanoyl-[acyl-carrier protein] + Nicotinamide adenine dinucleotide phosphate in the cytosol. 3-oxoacyl-[acyl-carrier-protein] reductase (n-C12:0) (EC 1.1.1.100), encoded by CN31_RS04930.
- (R)-3-Hydroxydodecanoyl-[acyl-carrier protein] => Water + trans-Dodec-2-enoyl-[acyl-carrier protein] in the cytosol. 3-hydroxyacyl-[acyl-carrier-protein] dehydratase (n-C12:0) (EC 4.2.1.59), no gene assigned.
- proton + Nicotinamide adenine dinucleotide - reduced + trans-Dodec-2-enoyl-[acyl-carrier protein] => Dodecanoyl-ACP (n-C12:0ACP) + Nicotinamide adenine dinucleotide in the cytosol. enoyl-[acyl-carrier-protein] reductase (NADH) (n-C12:0) (EC 1.3.1.9), no gene assigned.
- Dodecanoyl-ACP (n-C12:0ACP) + proton + Malonyl-[acyl-carrier protein] => 3-Oxotetradecanoyl-[acyl-carrier protein] + acyl carrier protein + Carbon dioxide in the cytosol. 3-oxoacyl-[acyl-carrier-protein] synthase (n-C14:0) (EC 2.3.1.41), encoded by CN31_RS04910 and CN31_RS04935.
- 3-Oxotetradecanoyl-[acyl-carrier protein] + proton + Nicotinamide adenine dinucleotide phosphate - reduced <=> (R)-3-Hydroxytetradecanoyl-[acyl-carrier protein] + Nicotinamide adenine dinucleotide phosphate in the cytosol. 3-oxoacyl-[acyl-carrier-protein] reductase (n-C14:0) (EC 1.1.1.100), encoded by CN31_RS04930.
- (R)-3-Hydroxytetradecanoyl-[acyl-carrier protein] => Water + trans-Tetradec-2-enoyl-[acyl-carrier protein] in the cytosol. 3-hydroxyacyl-[acyl-carrier-protein] dehydratase (n-C14:0) (EC 4.2.1.59), no gene assigned.
- proton + Nicotinamide adenine dinucleotide - reduced + trans-Tetradec-2-enoyl-[acyl-carrier protein] => Myristoyl-ACP (n-C14:0ACP) + Nicotinamide adenine dinucleotide in the cytosol. enoyl-[acyl-carrier-protein] reductase (NADH) (n-C14:0) (EC 1.3.1.9), no gene assigned.
- proton + Malonyl-[acyl-carrier protein] + Myristoyl-ACP (n-C14:0ACP) => 3-Oxohexadecanoyl-[acyl-carrier protein] + acyl carrier protein + Carbon dioxide in the cytosol. 3-oxoacyl-[acyl-carrier-protein] synthase (n-C16:0) (EC 2.3.1.41), encoded by CN31_RS04935 and CN31_RS04910.
- 3-Oxohexadecanoyl-[acyl-carrier protein] + proton + Nicotinamide adenine dinucleotide phosphate - reduced <=> R-3-hydroxypalmitoyl-[acyl-carrier protein] + Nicotinamide adenine dinucleotide phosphate in the cytosol. 3-oxoacyl-[acyl-carrier-protein] reductase (n-C16:0) (EC 1.1.1.100), encoded by CN31_RS04930.
- R-3-hydroxypalmitoyl-[acyl-carrier protein] => Water + trans-Hexadec-2-enoyl-[acyl-carrier protein] in the cytosol. 3-hydroxyacyl-[acyl-carrier-protein] dehydratase (n-C16:0) (EC 4.2.1.59), no gene assigned.
- proton + Nicotinamide adenine dinucleotide - reduced + trans-Hexadec-2-enoyl-[acyl-carrier protein] => Nicotinamide adenine dinucleotide + Palmitoyl-ACP (n-C16:0ACP) in the cytosol. enoyl-[acyl-carrier-protein] reductase (NADH) (n-C16:0) (EC 1.3.1.9), no gene assigned.
- proton + Malonyl-[acyl-carrier protein] + Palmitoyl-ACP (n-C16:0ACP) => 3-Oxooctadecanoyl-[acyl-carrier protein] + acyl carrier protein + Carbon dioxide in the cytosol. 3-oxoacyl-[acyl-carrier-protein] synthase (n-C18:0) (EC 2.3.1.41), encoded by CN31_RS04910 and CN31_RS04935.
- 3-Oxooctadecanoyl-[acyl-carrier protein] + proton + Nicotinamide adenine dinucleotide phosphate - reduced <=> (R)-3-Hydroxyoctadecanoyl-[acyl-carrier protein] + Nicotinamide adenine dinucleotide phosphate in the cytosol. 3-oxoacyl-[acyl-carrier-protein] reductase (n-C18:0) (EC 1.1.1.100), encoded by CN31_RS04930.
- (R)-3-Hydroxyoctadecanoyl-[acyl-carrier protein] => Water + trans-octadec-2-enoyl-[acyl-carrier protein] in the cytosol. 3-hydroxyacyl-[acyl-carrier-protein] dehydratase (n-C18:0) (EC 4.2.1.59), no gene assigned.
- proton + Nicotinamide adenine dinucleotide - reduced + trans-octadec-2-enoyl-[acyl-carrier protein] => Nicotinamide adenine dinucleotide + Octadecanoyl-ACP (n-C18:0ACP) in the cytosol. enoyl-[acyl-carrier-protein] reductase (NADH) (n-C18:0) (EC 1.3.1.9), no gene assigned.

Subsystem: Fatty acid synthesis